Lactobacillus salivarius strain KLA001 (Tjmoutinho/Lactobacillus), a genome-scale metabolic model of Ligilactobacillus salivarius: subsystems with one or two reactions
The model file names no subsystems; reactions are grouped by the subsystem or pathway that their identifiers have in BiGG, VMH, KEGG or MetaCyc, so a group may be only a fragment of its pathway.

- H2O + LacCer <-> Galactose + Glucocerebroside in the cytosol. beta-D-Galactosyl-1,4-beta-D-glucosylceramide galactohydrolase (EC 3.2.1.23), encoded by 1624__SBML_DOTfSBML_DOT__peg_._922.
- H2O + LacCer <-> beta D-Galactose + Glucocerebroside in the cytosol. beta-D-Galactosyl-1,4-beta-D-glucosylceramide galactohydrolase (EC 3.2.1.23), encoded by 1624__SBML_DOTfSBML_DOT__peg_._922.
Subsystem: Sphingolipid metabolism

- NADP + (S)-3-Hydroxybutyryl-CoA <-> NADPH + H+ + Acetoacetyl-CoA in the cytosol. (S)-3-Hydroxybutanoyl-CoA:NADP+ oxidoreductase (EC 1.1.1.157), encoded by 1624__SBML_DOTfSBML_DOT__peg_._544 or 1624__SBML_DOTfSBML_DOT__peg_._544.
- H+ + 4-Carboxymuconolactone -> CO2 + 3-oxoadipate-enol-lactone in the cytosol. 4-Carboxymuconolactone carboxy-lyase (EC 4.1.1.44), encoded by 1624__SBML_DOTfSBML_DOT__peg_._552.
Subsystem: Benzoate degradation

- H2O + NAD + trans-2-Methyl-5-isopropylhexa-2,5-dienal <-> NADH + 2 H+ + trans-2-Methyl-5-isopropylhexa-2,5-dienoic acid in the cytosol. trans-2-Methyl-5-isopropylhexa-2,5-dienal dehydrogenase (EC 1.2.1.-), encoded by 1624__SBML_DOTfSBML_DOT__peg_._138.
- H2O + NAD + cis-2-Methyl-5-isopropylhexa-2,5-dienal <-> NADH + 2 H+ + cis-2-Methyl-5-isopropylhexa-2,5-dienoic acid in the cytosol. cis-2-Methyl-5-isopropylhexa-2,5-dienal dehydrogenase (EC 1.2.1.-), encoded by 1624__SBML_DOTfSBML_DOT__peg_._138.
Subsystem: Limonene and pinene degradation

- S-Ribosylhomocysteine -> Homocysteine + 4-5-dihydroxy-2-3-pentanedione in the cytosol. S-ribosylhomocysteine lyase (EC 4.4.1.21), encoded by 1624__SBML_DOTfSBML_DOT__peg_._874.
Subsystem: S-adenosyl-L-methionine cycle I

- Glycerol-3-phosphate + Ubiquinone-8 -> Glycerone-phosphate + Ubiquinol-8 in the cytosol. sn-glycerol 3-phosphate:ubiquinone-8 oxidoreductase (EC 1.1.5.3, 1.1.99.5), encoded by 1624__SBML_DOTfSBML_DOT__peg_._570.
- Glycerol-3-phosphate + 2-Demethylmenaquinone 8 -> Glycerone-phosphate + 2-Demethylmenaquinol 8 in the cytosol. anaerobic glycerol-3-phosphate dehydrogenase (EC 1.1.5.3, 1.1.99.5), encoded by 1624__SBML_DOTfSBML_DOT__peg_._570.
Subsystem: glycerol-3-phosphate to cytochrome bo oxidase electron transfer

- H2O + PPi -> 2 Phosphate + H+ in the cytosol. diphosphate phosphohydrolase (EC 3.6.1.1), encoded by 1624__SBML_DOTfSBML_DOT__peg_._47.
Subsystem: (aminomethyl)phosphonate degradation

- H2O + N-Acetyl-beta-alanine <-> Acetate + beta-Alanine in the cytosol. N-Acetyl-beta-alanine amidohydrolase (EC 3.5.1.21), encoded by 1624__SBML_DOTfSBML_DOT__peg_._226.
- beta-Alanyl-CoA <-> NH3 + Acrylyl-CoA in the cytosol. beta-alanyl-CoA ammonia-lyase (acryloyl-CoA-forming) (EC 4.3.1.6), encoded by 1624__SBML_DOTfSBML_DOT__peg_._144 or 1624__SBML_DOTfSBML_DOT__peg_._1748.
Subsystem: beta-Alanine metabolism

- CTP + Ciliatine <-> PPi + H+ + CMPciliatine in the cytosol. CTP:ethanolamine-phosphate cytidylyltransferase (EC 2.7.7.14), encoded by 1624__SBML_DOTfSBML_DOT__peg_._1590.
Subsystem: Phosphonate and phosphinate metabolism

- D-Mucic acid -> H2O + 5-Dehydro-4-deoxy-D-glucarate in the cytosol. galactarate hydro-lyase (5-dehydro-4-deoxy-D-glucarate-forming) (EC 4.2.1.42), encoded by 1624__SBML_DOTfSBML_DOT__peg_._2081.
- Phosphate + H+ + GDP-L-galactose <-> GDP + L-Galactose 1-phosphate in the cytosol. rxn07493 (EC 2.7.7.-, 2.7.7.69), encoded by 1624__SBML_DOTfSBML_DOT__peg_._168.
Subsystem: Ascorbate and aldarate metabolism

- H2O + Inositol 1-phosphate -> Phosphate + L-Inositol in the cytosol. 1D-myo-Inositol 1-phosphate phosphohydrolase (EC 3.1.3.25), encoded by 1624__SBML_DOTfSBML_DOT__peg_._1861.
- H2O + Inositol 4-phosphate -> Phosphate + L-Inositol in the cytosol. 1D-myo-Inositol 4-phosphate phosphohydrolase (EC 3.1.3.25), encoded by 1624__SBML_DOTfSBML_DOT__peg_._1861.
Subsystem: Inositol phosphate metabolism

- H2O + NAD + beta-Alanopine <-> NADH + Pyruvate + H+ + beta-Alanine in the cytosol. N-(D-1-carboxyethyl)-beta-alanine:NAD+ oxidoreductase (beta-alanine-forming) (EC 1.5.1.26), encoded by 1624__SBML_DOTfSBML_DOT__peg_._165.
Subsystem: pyruvate fermentation to opines

- H2O + 2 H+ + Citrulline <-> CO2 + NH3 + Ornithine in the cytosol. L-Citrulline N5-carbamoyldihydrolase (EC 3.5.1.20), encoded by 1624__SBML_DOTfSBML_DOT__peg_._1746 or 1624__SBML_DOTfSBML_DOT__peg_._1960 or 1624__SBML_DOTfSBML_DOT__peg_._2023.
Subsystem: L-proline biosynthesis II (from arginine)

- UDP-N-acetyl-D-mannosamine + Undecaprenyl diphospho N-acetyl-glucosamine <-> UDP + N-Acetyl-beta-D-mannosaminyl-1,4-N-acetyl-D- glucosaminyldiphosphoundecaprenol in the cytosol. UDP-N-acetyl-D-mannosamine:N-acetyl-beta-D-glucosaminyldiphosphoundecaprenol beta-1,4-N-acetylmannosaminyltransferase (EC 2.4.1.187), encoded by 1624__SBML_DOTfSBML_DOT__peg_._494.
Subsystem: poly(ribitol phosphate) wall teichoic acid biosynthesis I (B. subtilis)

- 2 Sucrose <-> D-Glucose + 1F-beta-D-Fructosylsucrose in the cytosol. sucrose:sucrose 1'-beta-D-fructosyltransferase (EC 2.4.1.99), encoded by 1624__SBML_DOTfSBML_DOT__peg_._493.
Subsystem: fructan biosynthesis

- Glycerol [cytosol] <-> Glycerol [extracellular]. glycerol transport in/out via diffusion reversible, encoded by 1624__SBML_DOTfSBML_DOT__peg_._569 or 1624__SBML_DOTfSBML_DOT__peg_._744 or 1624__SBML_DOTfSBML_DOT__peg_._960.
Subsystem: glycerol degradation I

- ATP + Dephospho-CoA <-> Adenine + 2'-(5''-triphosphoribosyl)-3'-dephospho-CoA in the cytosol. ATP:3'-dephospho-CoA 5-triphosphoribosyltransferase (EC 2.4.2.52, 2.7.8.25), encoded by 1624__SBML_DOTfSBML_DOT__peg_._101.
Subsystem: citrate lyase activation

- NADH + FMN + 2 H+ -> NAD + FMNH2 in the cytosol. FMNH2:NAD+ oxidoreductase (EC 1.5.1.-, 1.5.1.29, 1.5.1.39), encoded by 1624__SBML_DOTfSBML_DOT__peg_._1689.
Subsystem: Butirosin and neomycin biosynthesis

- L-Arginine + Glyceraldehyde3-phosphate <-> Phosphate + H+ + L-N2-(2-Carboxyethyl)arginine in the cytosol. rxn03762 (EC 2.5.1.66), encoded by 1624__SBML_DOTfSBML_DOT__peg_._1759 or 1624__SBML_DOTfSBML_DOT__peg_._2068.
Subsystem: Clavulanic acid biosynthesis

- ATP + Riboflavin <-> ADP + FMN + H+ in the cytosol. ATP:riboflavin 5'-phosphotransferase (EC 2.7.1.26), encoded by 1624__SBML_DOTfSBML_DOT__peg_._85 and 1624__SBML_DOTfSBML_DOT__peg_._85.
- ATP + FMN -> PPi + FAD in the cytosol. ATP:FMN adenylyltransferase (EC 2.7.7.2), encoded by 1624__SBML_DOTfSBML_DOT__peg_._85 and 1624__SBML_DOTfSBML_DOT__peg_._85.
Subsystem: Riboflavin metabolism

- H2O + Benzamide -> NH3 + Benzoate in the cytosol. Acylamide aminohydrolase (EC 3.5.1.4), encoded by 1624__SBML_DOTfSBML_DOT__peg_._1956.
- H2O + 4-Nitrophenyl phosphate -> Phosphate + PNP in the cytosol. 4-Nitrophenyl phosphate phosphohydrolase (EC 3.1.3.1, 3.1.3.2, 3.1.3.41), encoded by 1624__SBML_DOTfSBML_DOT__peg_._829.
Subsystem: Aminobenzoate degradation

- NADP + 3-Hydroxybutanoyl-CoA <-> NADPH + 2 H+ + Acetoacetyl-CoA in the cytosol. (S)-3-Hydroxybutanoyl-CoA:NADP+ oxidoreductase (EC 1.1.1.157, 1.1.1.36), encoded by 1624__SBML_DOTfSBML_DOT__peg_._544.
Subsystem: acetyl-CoA fermentation to butanoate II

- H2O + Acetyl-CoA + Acetoacetyl-CoA -> CoA + H+ + HMG-CoA in the cytosol. acetyl-CoA:acetoacetyl-CoA C-acetyltransferase (thioester-hydrolysing, carboxymethyl-forming) (EC 2.3.3.10, 4.1.3.5), encoded by 1624__SBML_DOTfSBML_DOT__peg_._1436.
Subsystem: Synthesis and degradation of ketone bodies

- CMP + 2 H+ + Plasmenylethanolamine <-> CDPethanolamine + 1-Alkenyl-2-acylglycerol in the cytosol. rxn07261 (EC 2.7.8.1), encoded by 1624__SBML_DOTfSBML_DOT__peg_._1630.
- CDPethanolamine + 1-Alkyl-2-acylglycerol <-> CMP + 2 H+ + 1-Alkyl-2-acylglycerophosphoethanolamine in the cytosol. CDPethanolamine:1-alkyl-2-acylglycerol ethanolaminephosphotransferase (EC 2.7.8.1), encoded by 1624__SBML_DOTfSBML_DOT__peg_._1630.
Subsystem: Ether lipid metabolism

- ATP + Lipoate <-> PPi + Lipoyl-AMP in the cytosol. ATP:lipoate adenylyltransferase (EC 2.7.7.63), encoded by 1624__SBML_DOTfSBML_DOT__peg_._530.
Subsystem: Lipoic acid metabolism

- UDP-galactose + Undecaprenylphosphate <-> UMP + alpha-D-Galactosyl-diphosphoundecaprenol in the cytosol. UDP galactose:undecaprenyl-phosphate galactose phosphotransferase (EC 2.7.8.6), encoded by 1624__SBML_DOTfSBML_DOT__peg_._1386.
Subsystem: succinoglycan biosynthesis

- H2O + GTP -> Formate + H+ + 7,8-Dihydroneopterin 3'-triphosphate in the cytosol. GTP 7,8-8,9-dihydrolase (EC 3.5.4.16), encoded by 1624__SBML_DOTfSBML_DOT__peg_._1300.
- 1-4-Dihydroxy-2-naphthoate + Farnesylfarnesylgeraniol -> CO2 + PPi + 2-Demethylmenaquinol 8 in the cytosol. 1,4-dihydroxy-2-naphthoate octaprenyltransferase (EC 2.5.1.74), no gene assigned.
Subsystem: superpathway of chorismate metabolism

- H2O + NAD + 1-Hydroxy-2-naphthaldehyde <-> NADH + 2 H+ + 1-Hydroxy-2-naphthoate in the cytosol. rxn03921 (EC 1.2.1.-), encoded by 1624__SBML_DOTfSBML_DOT__peg_._138.
- H2O + NAD + o-Formylbenzoic acid <-> NADH + 2 H+ + Phthalate in the cytosol. 2-formylbenzoate:NAD+ oxidoreductase (EC 1.2.1.78), encoded by 1624__SBML_DOTfSBML_DOT__peg_._138.
Subsystem: Polycyclic aromatic hydrocarbon degradation

- 2-Oxo-6-aminocaproate -> H2O + H+ + delta1-Piperideine-2-carboxylate in the cytosol. 6-Amino-2-oxohexanoate cyclation, no gene assigned.
- H2O + NADP + Lysopine <-> NADPH + Pyruvate + L-Lysine + H+ in the cytosol. N2-(D-1-carboxylethyl)-L-lysine:NADP+ oxidoreductase (L-lysine-forming) (EC 1.5.1.16), encoded by 1624__SBML_DOTfSBML_DOT__peg_._496.
Subsystem: Lysine degradation

- NAD + trans-3-Chloro-2-propene-1-ol <-> NADH + H+ + 3-Chloroallyl aldehyde in the cytosol. trans-3-Chloro-2-propene-1-ol:NAD+ oxidoreductase (EC 1.1.1.1), encoded by 1624__SBML_DOTfSBML_DOT__peg_._1024 or 1624__SBML_DOTfSBML_DOT__peg_._1894 or 1624__SBML_DOTfSBML_DOT__peg_._2247.
- NAD + cis-3-Chloro-2-propene-1-ol <-> NADH + H+ + cis-3-Chloroallyl aldehyde in the cytosol. cis-3-Chloro-2-propene-1-ol:NAD+ oxidoreductase (EC 1.1.1.1), encoded by 1624__SBML_DOTfSBML_DOT__peg_._1024 or 1624__SBML_DOTfSBML_DOT__peg_._1894 or 1624__SBML_DOTfSBML_DOT__peg_._2247.
Subsystem: Chloroalkane and chloroalkene degradation

- S-Adenosyl-L-methionine + Apigenin <-> S-Adenosyl-homocysteine + H+ + Acacetin in the cytosol. S-Adenosyl-L-methionine:5,7,4'-trihydroxyflavone 4'-O-methyltransferase (EC 2.1.1.75), encoded by 1624__SBML_DOTfSBML_DOT__peg_._1284.
Subsystem: Flavone and flavonol biosynthesis

- ACTN <-> (S)-Acetoin in the cytosol. (R)-Acetoin racemase (EC 5.1.2.4), encoded by 1624__SBML_DOTfSBML_DOT__peg_._2016.
Subsystem: Butanoate metabolism

- Isopentenyldiphosphate + Farnesyldiphosphate -> PPi + H+ + trans,trans,cis-Geranylgeranyl diphosphate in the cytosol. Farnesyl diphosphate:Isopentenyl diphosphate farnesyl cistransferase (EC 2.5.1.-), encoded by 1624__SBML_DOTfSBML_DOT__peg_._73.
Subsystem: rubber biosynthesis

- H2O + NADP + Nitrite <-> NADPH + H+ + Nitrate in the cytosol. nitrite:NADP+ oxidoreductase (EC 1.7.1.2, 1.7.1.3), encoded by 1624__SBML_DOTfSBML_DOT__peg_._269.
Subsystem: Nitrogen metabolism

- DMAPP + Leachianone G <-> PPi + H+ + Sophoraflavanone G in the cytosol. dimethylallyl-diphosphate:leachianone-G 2''-dimethylallyltransferase (EC 2.5.1.71), encoded by 1624__SBML_DOTfSBML_DOT__peg_._64.
Subsystem: sophoraflavanone G biosynthesis

- NAD + Galactitol 1-phosphate <-> NADH + L-Tagatose 6-phosphate in the cytosol. galactitol-1-phosphate:NAD+ oxidoreductase (EC 1.1.1.251), encoded by 1624__SBML_DOTfSBML_DOT__peg_._1495 or 1624__SBML_DOTfSBML_DOT__peg_._1496.
Subsystem: galactitol degradation

- Phosphoenolpyruvate + Glycerone <-> Pyruvate + Glycerone-phosphate in the cytosol. Phosphoenolpyruvate:glycerone phosphotransferase (EC 2.7.1.121), encoded by 1624__SBML_DOTfSBML_DOT__peg_._961 or 1624__SBML_DOTfSBML_DOT__peg_._961 or 1624__SBML_DOTfSBML_DOT__peg_._962 or 1624__SBML_DOTfSBML_DOT__peg_._963.
Subsystem: glycerol degradation V

- NAD + 6-Phospho-D-gluconate <-> NADH + CO2 + D-Ribulose5-phosphate in the cytosol. rxn11040 (EC 1.1.1.343, 1.1.1.44), encoded by 1624__SBML_DOTfSBML_DOT__peg_._1854.
Subsystem: heterolactic fermentation

- ADP [cytosol] + Phosphate [cytosol] + 4 H+ [extracellular] <-> H2O [cytosol] + ATP [cytosol] + 3 H+ [cytosol]. F(1)-ATPase (EC 3.6.3.14, 7.1.2.2), encoded by 1624__SBML_DOTfSBML_DOT__peg_._105 and 1624__SBML_DOTfSBML_DOT__peg_._106 and 1624__SBML_DOTfSBML_DOT__peg_._107 and 1624__SBML_DOTfSBML_DOT__peg_._108 and 1624__SBML_DOTfSBML_DOT__peg_._109.
Subsystem: ATP biosynthesis

- L-Malate <-> H2O + Fumarate in the cytosol. (S)-malate hydro-lyase (fumarate-forming) (EC 4.2.1.2), encoded by 1624__SBML_DOTfSBML_DOT__peg_._834.
Subsystem: Citrate cycle (TCA cycle)

- CTP + KDO -> PPi + H+ + CMP-KDO in the cytosol. CTP:3-deoxy-D-manno-octulosonate cytidylyltransferase (EC 2.7.7.38), encoded by 1624__SBML_DOTfSBML_DOT__peg_._74.
Subsystem: Lipopolysaccharide biosynthesis

- D-Lactate + Ubiquinone-8 -> Pyruvate + Ubiquinol-8 in the cytosol. D-lactate dehydrogenase (EC 1.1.-.-, 1.1.2.4, 1.1.5.-), encoded by 1624__SBML_DOTfSBML_DOT__peg_._141 or 1624__SBML_DOTfSBML_DOT__peg_._2053.
Subsystem: superpathway of methylglyoxal degradation

- NADH + H+ + Ubiquinone-8 -> NAD + Ubiquinol-8 in the cytosol. dihydronicotinamide adenine dinucleotide-coenzyme Q reductase (EC 1.6.5.2, 1.6.5.3, 1.6.5.9), encoded by 1624__SBML_DOTfSBML_DOT__peg_._1486 or 1624__SBML_DOTfSBML_DOT__peg_._1604 or 1624__SBML_DOTfSBML_DOT__peg_._546.
Subsystem: aerobic respiration I (cytochrome c)

- H2O + 3-Ketolactose <-> beta-D-Glucose + 3-Keto-beta-D-galactose in the cytosol. 3-Ketolactose galactohydrolase (EC 3.2.1.23), encoded by 1624__SBML_DOTfSBML_DOT__peg_._922.
Subsystem: lactose degradation II

- NAD + (Hydroxymethylphenyl)succinyl-CoA <-> NADH + H+ + Benzoylsuccinyl-CoA in the cytosol. (3S)-3-Hydroxyacyl-CoA:NAD+ oxidoreductase (EC 1.1.1.35), encoded by 1624__SBML_DOTfSBML_DOT__peg_._544.
Subsystem: Toluene degradation

- Isopenicillin N <-> Penicillin N in the cytosol. rxn02896 (EC 5.1.1.17), encoded by 1624__SBML_DOTfSBML_DOT__peg_._2232.
Subsystem: Penicillin and cephalosporin biosynthesis

- Violaxanthin <-> Neoxanthin in the cytosol. violaxanthin-neoxanthin isomerase (epoxide-opening) (EC 5.3.99.9), encoded by 1624__SBML_DOTfSBML_DOT__peg_._1009 or 1624__SBML_DOTfSBML_DOT__peg_._1070 or 1624__SBML_DOTfSBML_DOT__peg_._1683 or 1624__SBML_DOTfSBML_DOT__peg_._487.
- 9'-cis-Neoxanthin <-> 9-cis-Violaxanthin in the cytosol. violaxanthin-neoxanthin isomerase (epoxide-opening) (EC 5.3.99.9), encoded by 1624__SBML_DOTfSBML_DOT__peg_._1009 or 1624__SBML_DOTfSBML_DOT__peg_._1070 or 1624__SBML_DOTfSBML_DOT__peg_._1683 or 1624__SBML_DOTfSBML_DOT__peg_._487.
Subsystem: Carotenoid biosynthesis

- (Z)-Phenylacetaldehyde oxime <-> H2O + Benzyl cyanide in the cytosol. (Z)-phenylacetaldehyde-oxime hydro-lyase (EC 4.99.1.7), encoded by 1624__SBML_DOTfSBML_DOT__peg_._1926.
Subsystem: Cyanoamino acid metabolism

- H2O + ATP + Selenide <-> Phosphate + AMP + 2 H+ + Selenophosphate in the cytosol. ATP:selenide, water phosphotransferase (EC 2.7.9.3), encoded by 1624__SBML_DOTfSBML_DOT__peg_._2242.
Subsystem: Selenocompound metabolism

- NADH + H+ + Chloral hydrate <-> H2O + NAD + Trichloroethanol in the cytosol. Trichloroethanol:NAD+ oxidoreductase (EC 1.1.1.1), encoded by 1624__SBML_DOTfSBML_DOT__peg_._1024 or 1624__SBML_DOTfSBML_DOT__peg_._1894 or 1624__SBML_DOTfSBML_DOT__peg_._2247.
Subsystem: Metabolism of xenobiotics by cytochrome P450

- CMP-N-acetylneuraminate + GM3 <-> CMP + H+ + GD3 in the cytosol. CMP-N-acetylneuraminate:alpha-N-acetylneuraminyl-2,3-beta-D-galactoside alpha-2,8-N-acetylneuraminyltransferase (EC 2.4.99.8), encoded by 1624__SBML_DOTfSBML_DOT__peg_._1426.
- H2O + GM1 <-> Galactose + GM2 in the cytosol. D-Galactosyl-N-acetyl-D-galactosaminyl-(N-acetylneuraminyl)-D- galactosyl-D-glucosylceramide galactohydrolase (EC 3.2.1.23), encoded by 1624__SBML_DOTfSBML_DOT__peg_._922.
Subsystem: Glycosphingolipid biosynthesis - ganglio series

- Homocysteine + S-Methyl-L-methionine <-> 2 L-Methionine + H+ in the cytosol. S-methylmethionine homocysteine transmethylase (EC 2.1.1.10), encoded by 1624__SBML_DOTfSBML_DOT__peg_._998.
Subsystem: L-methionine salvage from L-homocysteine

- NADPH + H+ + N2-Acetyl-L-aminoadipyl-delta-phosphate -> NADP + Phosphate + N2-Acetyl-L-aminoadipate semialdehyde in the cytosol. rxn04658 (EC 1.2.1.-), encoded by 1624__SBML_DOTfSBML_DOT__peg_._138.
Subsystem: L-lysine biosynthesis V

- PRPP + 5-FU <-> PPi + 5-Fluorouridine monophosphate in the cytosol. 5-fluorouridine monophosphate:diphosphate phospho-alpha-D-ribosyl-transferase (EC 2.4.2.10), encoded by 1624__SBML_DOTfSBML_DOT__peg_._1876.
- H2O + H+ + 5'-Deoxy-5-fluorocytidine <-> NH3 + Doxifluridine in the cytosol. 5'-deoxy-5-fluorocytidine aminohydrolase (EC 3.5.4.5), encoded by 1624__SBML_DOTfSBML_DOT__peg_._1429.
Subsystem: Drug metabolism - other enzymes

- H2O + Acrylamide -> NH3 + Acrylate in the cytosol. AMID5 (EC 3.5.1.4), encoded by 1624__SBML_DOTfSBML_DOT__peg_._1956.
Subsystem: Styrene degradation

- CO2 + 2-Oxobutyrate <-> H+ + Methyloxaloacetate in the cytosol. methyloxaloacetate carboxy-lyase (2-oxobutanoate-forming) (EC 4.1.1.3), encoded by 1624__SBML_DOTfSBML_DOT__peg_._190.
Subsystem: C5-Branched dibasic acid metabolism

- O2 + 2 p-hydroxyphenylpyruvate <-> 2 CO2 + 2 4-Hydroxyphenylacetate in the cytosol. 4-Hydroxyphenylpyruvate:oxygen oxidoreductase (decarboxylating) (EC 1.2.3.13), encoded by 1624__SBML_DOTfSBML_DOT__peg_._2155 or 1624__SBML_DOTfSBML_DOT__peg_._2343.
- NAD + 3,4-Dihydroxyphenylethyleneglycol <-> NADH + H+ + 3,4-Dihydroxymandelaldehyde in the cytosol. 3,4-Dihydroxyphenylethyleneglycol:NAD+ oxidoreductase (EC 1.1.1.1), encoded by 1624__SBML_DOTfSBML_DOT__peg_._1024 or 1624__SBML_DOTfSBML_DOT__peg_._1894 or 1624__SBML_DOTfSBML_DOT__peg_._2247.
Subsystem: Tyrosine metabolism

- ATP + Sedoheptulose7-phosphate <-> ADP + H+ + Sedoheptulose 1,7-bisphosphate in the cytosol. ATP:Sedoheptulose 7-phosphate 1-phosphotransferase (EC 2.7.1.11), encoded by 1624__SBML_DOTfSBML_DOT__peg_._854 or (1624__SBML_DOTfSBML_DOT__peg_._1964 or 1624__SBML_DOTfSBML_DOT__peg_._973).
Subsystem: sedoheptulose bisphosphate bypass

- dTDP-4-amino-4,6-dideoxy-D-glucose <-> NH3 + dTDP-3-oxo-4,6-dideoxy-D-glucose in the cytosol. dTDP-4-amino-4,6-dideoxy-D-glucose ammonia-lyase(dTDP-3-oxo-4,6-dideoxy-D-glucose-forming) (EC 4.3.1.-), encoded by 1624__SBML_DOTfSBML_DOT__peg_._1917 or 1624__SBML_DOTfSBML_DOT__peg_._1918.
Subsystem: Polyketide sugar unit biosynthesis

- NADP + D-glucose-6-phosphate <-> NADPH + H+ + 6-phospho-D-glucono-1-5-lactone in the cytosol. D-glucose-6-phosphate:NADP+ 1-oxidoreductase (EC 1.1.1.363, 1.1.1.49), encoded by 1624__SBML_DOTfSBML_DOT__peg_._1123.
Subsystem: pentose phosphate pathway (oxidative branch) I

- 3 S-Adenosyl-L-methionine <-> 4 H+ + 3 5-Methylthioadenosine + Nicotianamine in the cytosol. S-adenosyl-L-methionine:S-adenosyl-L-methionine 3-amino-3-carboxypropyltransferase (EC 2.5.1.43), encoded by 1624__SBML_DOTfSBML_DOT__peg_._1021.
Subsystem: 2'-deoxymugineic acid phytosiderophore biosynthesis

- D-Arabinonate <-> H2O + 2-Dehydro-3-deoxy-D-xylonate in the cytosol. D-Arabinonate hydro-lyase (EC 4.2.1.5), encoded by 1624__SBML_DOTfSBML_DOT__peg_._972.
Subsystem: superpathway of pentose and pentitol degradation

- NADP + 2 PPi + H+ + Supraene -> NADPH + 2 Farnesyldiphosphate in the cytosol. Squalene synthase (EC 2.5.1.21), no gene assigned.
Subsystem: superpathway of ergosterol biosynthesis I

- S-Adenosyl-homocysteine + H+ + BET -> S-Adenosyl-L-methionine + Dimethylglycine in the cytosol. S-adenosyl-L-methionine:N,N-dimethylglycine N-methyltransferase (EC 2.1.1.-, 2.1.1.157, 2.1.1.161), no gene assigned.
- S-Adenosyl-homocysteine + H+ + Dimethylglycine -> S-Adenosyl-L-methionine + Sarcosine in the cytosol. S-adenosyl-L-methionine:sarcosine N-methyltransferase (EC 2.1.1.-, 2.1.1.156, 2.1.1.157), no gene assigned.
Subsystem: glycine betaine biosynthesis IV (from glycine)

- UDP-N-acetylglucosamine + Undecaprenylphosphate -> UMP + Undecaprenyl diphospho N-acetyl-glucosamine in the cytosol. UDP-N-acetyl-D-glucosamine:undecaprenyl-phosphate N-acetyl-D-glucosamine phosphotransferase (EC 2.7.8.33), no gene assigned.
Subsystem: enterobacterial common antigen biosynthesis

- NAD + CoA + 3MOP -> NADH + CO2 + 2-Methylbutyryl-CoA in the cytosol. (S)-3-methyl-2-oxopentanoate:NAD+ 2-oxidoreductase (CoA-methylbutanoylating) (EC 1.2.1.-, 1.2.1.25), no gene assigned.
Subsystem: L-isoleucine degradation I

- NAD + CoA + 4MOP -> NADH + CO2 + Isovaleryl-CoA in the cytosol. 4-methyl-2-oxopentanoate:NAD+ oxidoreductase (CoA-mehtylpropanoylating) (EC 1.2.1.25), no gene assigned.
Subsystem: L-leucine degradation I